AGORA2 Streptococcus agalactiae GB00300: Exchange/demand reaction
Organism: Streptococcus agalactiae GB00300
474 reactions and 131 genes.

- ATP + H2O → ADP + H+ + phosphate in the cytosol. Demand for ATP, Cytosolic, no gene assigned.
- → DNA replication in the cytosol. DNA replication, encoded by (WP_000734875.1 or WP_000838178.1 or SAG0324_RS112145) and (SAG0324_RS117690 or WP_001106187.1 or WP_000134193.1) and (SAG0324_RS115320 or dnaA [WP_000138202.1]) and SAG0324_RS118480 and SAG0324_RS118180 and (SAG0324_RS113590 or gyrA [WP_001152981.1]) and unknown genes and SAG0324_RS114240 and SAG0324_RS116620 and (SAG0324_RS120105 or QOR44_RS07790 [WP_000351869.1]) and (WP_001098484.1_A or SAG0324_RS122120 or SAG0324_RS113905 or SAG0324_RS120635 or WP_000609374.1 or SAG0324_RS113075 or SAG0324_RS114530 or SAG0324_RS114535 or WP_001098484.1_C or WP_000282452.1 or SAG0324_RS113910 or WP_000609563.1 or WP_001098484.1_B or SAG0324_RS117090) and SAG0324_RS116625 and SAG0324_RS113685 and SAG0324_RS116685 and SAG0324_RS120225 and SAG0324_RS118680 and (SAG0324_RS120100 or WP_000221690.1) and SAG0324_RS115325 and SAG0324_RS118775 and SAG0324_RS119660 and unknown gene and SAG0324_RS120000.
- → Protein biosynthesis in the cytosol. Protein biosynthesis, encoded by SAG0324_RS120640 and SAG0324_RS112425 and SAG0324_RS115685 and SAG0324_RS118305 and SAG0324_RS116310 and SAG0324_RS112365 and SAG0324_RS112740 and SAG0324_RS114420 and SAG0324_RS121930 and SAG0324_RS112370 and SAG0324_RS120440 and SAG0324_RS115645 and SAG0324_RS115375 and unknown gene and SAG0324_RS114390 and SAG0324_RS115665 and SAG0324_RS112435 and SAG0324_RS115710 and SAG0324_RS120450 and SAG0324_RS115720 and SAG0324_RS117400 and SAG0324_RS115030 and SAG0324_RS115635 and SAG0324_RS115675 and SAG0324_RS115005 and (SAG0324_RS119665 or fmt [WP_000163893.1]) and SAG0324_RS114345 and SAG0324_RS121105 and SAG0324_RS116125 and SAG0324_RS121285 and SAG0324_RS121985 and SAG0324_RS116315 and SAG0324_RS118115 and SAG0324_RS119435 and SAG0324_RS119935 and unknown gene and SAG0324_RS117475 and SAG0324_RS115755 and SAG0324_RS118870 and SAG0324_RS115715 and SAG0324_RS115730 and SAG0324_RS115640 and SAG0324_RS115700 and SAG0324_RS116110 and SAG0324_RS112735 and SAG0324_RS113640 and SAG0324_RS115680 and SAG0324_RS114145 and SAG0324_RS115055 and SAG0324_RS115735 and SAG0324_RS122240 and SAG0324_RS119305 and SAG0324_RS115695 and SAG0324_RS120630 and (SAG0324_RS120910 or SAG0324_RS115705) and SAG0324_RS112485 and SAG0324_RS115655 and SAG0324_RS115660 and SAG0324_RS115760 and SAG0324_RS120445 and SAG0324_RS115650 and SAG0324_RS114815 and SAG0324_RS120990 and SAG0324_RS116345 and SAG0324_RS120985 and SAG0324_RS116320 and SAG0324_RS115725 and SAG0324_RS112135 and SAG0324_RS115670 and SAG0324_RS115690 and SAG0324_RS116325 and SAG0324_RS115060 and SAG0324_RS122080 and SAG0324_RS118590 and SAG0324_RS119445 and SAG0324_RS118880 and SAG0324_RS115770.
- → RNA transcription in the cytosol. RNA transcription, encoded by SAG0324_RS119195 and (SAG0324_RS112150 or rpoD [WP_000818341.1]) and SAG0324_RS114825 and SAG0324_RS114830 and SAG0324_RS115765 and (SAG0324_RS119050 or WP_000754611.1) and SAG0324_RS118155 and SAG0324_RS112570 and SAG0324_RS112505 and SAG0324_RS118175 and SAG0324_RS118160 and unknown genes.
Boundary reactions, cytosol, leaves the system: 5-deoxyribose; 5-Methylthio-D-ribose; Hydroquinone; Sodium; Biotin; 5-Deoxyadenosine; teichuronic acid (GlcA + GalNac, 45 repeating unit).
Boundary reactions, cytosol, both ways: 4,5-dihydroxy-2,3-pentanedione; Produced biomass; Peptidoglycan polymer (n-1 subunits); Sulfur.
Boundary reactions, extracellular space, both ways: 1-hydroxy S-ibuprofen; 1-hydroxy S-ibuprofen-glucuronide; 1-OH-midazolam-glucuronide; 1-OH-midazolam; meso-2,6-Diaminoheptanedioate; 2-hydroxy-atorvastatin-acid / ortho-hydroxy-atorvastatin acid; 2-hydroxy-atorvastatin-acyl-glucuronide; 2-hydroxy-atorvastatin-lactone / ortho-hydroxy-atorvastatin lactone; 2-hydroxy-atorvastatin-lactone-glucuronide; 2-hydroxy-S-ibuprofen; 2-hydroxy S-ibuprofen-glucuronide; 2-Hydroxycarbamazepine; 2-Hydroxy Carbamazepine Glucuronide; 2-Hydroxymetronidazole; 2-Hydroxymetronidazole Glucuronide; 3-hydroxy S-ibuprofen; 3-hydroxy S-ibuprofen-glucuronide; 3-methoxy-acetaminophen; 3-Hydroxycarbamazepine; 3-Hydroxy Carbamazepine Glucuronide; 3-Hydroxydesloratadine; 3-Hydroxydesloratadine Glucuronide; 3-Hydroxy N-Desethylamiodarone (3-Hydroxy_MDEA) (M8); 3-Hydroxy N-Desethylamiodarone Glucuronide (3-Hydroxy_MDEA_Glc) (M15); 3-Hydroxymorphinan; 3-Hydroxymorphinan O-Glucuronide; 4-Amino-5-hydroxymethyl-2-methylpyrimidine; 4-Dehydroxytempol; 4-Dehydroxytempol 1-O-Glucuronide; 4-OH-midazolam-glucuronide; 4-Hydroxydiclofenac; 4-Hydroxydiclofenac Glucuronide; 4-Hydroxybenzyl Ketoprofen; 4-Hydroxybenzyl Ketoprofen Glucuronide; 4-Hydroxy Levamisole (M1); 4-Hydroxy Levamisole Glucuronide; 4-Hydroxymethamphetamine; 4-Hydroxymethamphetamine Glucuronide; 4-Hydroxypropanolol; 4-Hydroxypropranolol Glucuronide; 4-Hydroxytriazolam; 4-Hydroxy Triazolam Glucuronide; 4-Hydroxyvoriconazole; 4-Hydroxyvoriconazole Glucuronide; 4-OH-midazolam; 5-Hydroxy-Sulfapyridine; 5-Hydroxy-Sulfapyridine-O-Glucuronide; 5-hydroxy-fluvastatin; 5-hydroxy-fluvastatin-glucuronide; 6-beta-OH-gliclazide; 6-beta-OH-gliclazide-glucuronide; 6-hydroxy-fluvastatin; 6-hydroxy-fluvastatin-glucuronide; 7-beta-OH-gliclazide; 7-beta-OH-gliclazide-glucuronide; 7-hydroxy-Efavirenz; 7-hydroxy-Efavirenz Glucuronide; 8,14-Dihydroxyefavirenz; 8,14-Dihydroxyefavirenz Glucuronide; 8-hydroxy-Efavirenz; 8-hydroxy-Efavirenz Glucuronide; chenodeoxycholate; N-Hydroxylated Phenacetin; N-Hydroxylated Phenacetin Glucuronide; R-6-Hydroxywarfarin; R-6-Hydroxywarfarin Glucuronate; R-7-Hydroxywarfarin; R-7-Hydroxy Warfarin Glucuronate; R-8-Hydroxywarfarin; R-8-Hydroxywarfarin Glucuronate; S-4-Hydroxywarfarin; S-4-Hydroxywarfarin Glucuronate; S-6-Hydroxywarfarin; S-6-Hydroxywarfarin Glucuronate; Acetate; Acetyl 4-Aminobenzoylglycine; Acetyl 4-Aminobenzoylglycine Glucuronide; Acetaldehyde; N-acetyl-D-glucosamine; acetaminophen/ paracetamol; Acetaminophen Glucuronide; Acetaminophen glucuronide; N-acetylneuraminate; (R)-Acetoin; Adenine; Adenosylcobalamin; L-alanine; L-alanyl-L-aspartate; L-alanyl-L-glutamine; L-alanyl-L-glutamate; L-alanylglycine; L-alanyl-L-histidine; L-alanyl-L-leucine; L-alanyl-L-threonine; 4-Hydroxyalprazolam; 4-Hydroxyalprazolam Glucuronide; Alpha-Hydroxyalprazolam; Alpha-Hydroxyalprazolam Glucuronide; Desmethylalfentanil (AM14); Desmethylalfentanil Glucuronide (AM14 Glucuronide); AM1c (cyclosporine); AM1c-glucuronide (cyclosporine); N-(4-Hydroxyphenyl)Propanamide (AM5); N-(4-Hydroxyphenyl)Propanamide Glucuronide (AM5 Glucuronide); Desmethylnoralfentanil (AM6); Desmethylnoralfentanil Glucuronide (AM6 Glucuronide); Amiodarone; Carboxylamiodarone (M12); Carboxylamiodarone Glucuronide (M19); Amiodarone Glucuronide (M16); 4-Aminobenzoylglycine; 4-Aminobenzoylglycine Glucuronide; Oxidation Product Of M3 M6; Amantadine M6 Glucuronide; L-arabinose; Arbutin; L-arginine; Arsenobetaine; L-asparagine; L-aspartate; atorvastatin-acid; atorvastatin-acyl-glucuronide / G2; atorvastatin-ether-glucuronide -G1; atorvastatin-lactone; atorvastatin-lactone-ether-glucuronide / G3; (Bis-(P-Hydroxyphenyl)-Pyridyl-2-Methane; Bis-(P-Hydroxy-Phenyl)-Pyridyl-2-Methane Glucuronide; BILR 355; BILR M10; BILR M12; BILR M14; BILR M15; BILR M16; BILR M7; Bosentan; Bosentan Glucuronide; Biotin; benzoate; Benzoic Acid Glucuronide; calcium(2+); S-carboxy ibuprofen; S-carboxy ibuprofen glucuronide; Carbamazepine; Carbamazepine Glucuronide; Cadmium; CD6168; CD6168 Glucuronide; cellobiose; L-cysteinylglycine; Chloramphenicol.
Boundary reactions, extracellular space, both ways: Chloramphenicol 3-Glucuronide; Choline; Cholate; Choline sulfate; Citrate; Chloride; Celecoxib; Carboxycelecoxib; Carboxycelecoxib Glucuronide; Celecoxib Glucuronide; Clopidogrel Carboxylic Acid; Clopidogrel Acyl-Beta-D-Glucuronide; Carbon dioxide; Co2+; L-Carnitine; cerivastatin-M1; cerivastatin-M23; crotonobetaine; Cu2+; cerivastatin-M1-glucuronide; cerivastatin-M23-glucuronide; L-cysteine; Deaminated Amiodarone (M5); Deaminated Amiodarone Glucuronide (M14); Diclofenac; Diclofenac Acyl Glucuronide; deoxycholic acid; Di-N-Desethylamiodarone (DDEA); Di-N-Desethylamiodarone Glucuronide Conjugate (DDEA_Glc); Desmethylastemizole; Desmethylastemozole Glucuronide; Gemcitabine; 2,2-Difluorodeoxyuridine; glycochenodeoxycholate; 1,4-Dihydroxy-2-naphthoate; Diacetyl; Digoxin; Digoxin 16-Glucuronide; Deleobuvir; Deleobuvir Glucuronide; 5-O-Desmethyl Donepezil; 6-O-Desmethyldonepezil; Donepezil Metabolite M11; Donepezil Metabolite M12; Donepezil Metabolite M13; Donepezil Metabolite M14; Donepezil Metabolite M9; Etravarine Dihydroxylated (M4, M5, M6); Etravarine Dihydroxylated Glucuronide; Dihydroxyvoriconazole; Dihydroxyvoriconazole Glucuronide; 2-deoxy-D-ribose; Dextrorphan; Dextrorphan O-Glucuronide; Efavirenz; Efavirenz Glucuronide; Eltrombopag; Eltrombopag Glucuronide (M2); Eltrombopag M3 (Glucuronide Conjugate); Eltrombopag M4 (Glucuronide Conjugate); Estradiol c; 17beta-estradiol 3-glucosiduronic acid; Estriol c; 16-Glucuronide-estriol; Estrone cytosol; estrone 3-glucosiduronic acid; Ethanol; Ezetimibe; Ezetimibe Glucuronide; Fe2+; Fe3+; Ferrichrome; Formate; D-Fructose; fluvastatin; fluvstatin-glucuronide; des-isopropyl-dihydro-fluvastatin-tetranor; des-isopropyl-dihydro-fluvastatin-tetranor-glucuronide; D-Galactose; galactitol; D-Glucosamine; gamma-butyrobetaine; glycocholate; glucuronide-conjugate of 3-methoxy-acetaminophen; D-glucose; D-glucuronate; L-glutamine; Galantamine; Galantamine Glucuronide; L-glutamate; Glycine; Glycyl-L-asparagine; Glycyl-L-aspartate; glycine betaine; Glycerol; Glycerol 3-phosphate; Gly-Cys; Glycyl-L-glutamine; Glycyl-L-glutamate; Glycylleucine; Glycyl-L-methionine; Glycylphenylalanine; Glycylproline; Glycyl-L-tyrosine; Gemfibrozil; Gemfibrozil 1-O-Beta-Glucuronide; Gemfibrozil M1 (4-Ring Hydroxylated Metabolite); Gemfibrozil M2 (Benzyl Alcohol Metabolite); Gemfibrozil M3 (Benzoic Acid Metabolite); M3 Glucuronide; M2 Glucuronide; M1 Glucuronide; glucuronide-thiomethyl-acetaminophen conjugate; proton; Water; Hydrogen sulfide; L-histidine; Hesperetin; Hesperetin 3,7-Diglucuronide; Hesperetin 3-O-Glucuronide (Aglycone Of Hesperidin); Hesperetin 3-O-Sulfate; Hesperetin 3-O-Glucuronide 7-Sulfate; Hesperetin 7-O-Glucuronide (Aglycone Of Hesperidin); Hesperetin 7-O-Sulfate; Hesperetin 7-O-Glucuronide 3-Sulfate; ibuprofen-S; ibuprofen acyl glucuronide; L-isoleucine; Indomethacin; Indomethacin Glucuronide; Indinavir; Indanyl Glucuronide M1; Isosorbide 5-Mononitrate; Isosorbide 5-Mononitrate 2-Beta-D-Glucuronide; potassium; Ketoprofen (2-(3-Benzoylphenyl)Propionic Acid); Ketoprofen Glucuronide; D-lactate; L-lactate; L-leucine; Losartan-E3174/ losartan-M6; Losartan; Losartan-N1-glucuronide; Losartan-M4 (glucuronide derivative); Losartan-N2-glucuronide / Losartan-M7; L-lysine; Maltose; Maltohexaose; maltotriose; D-Mannose.
Boundary reactions, extracellular space, both ways: Midazolam; Midazolam Glucuronide; Midazolam-Glucuronide; D-Methionine; L-methionine; L-methionyl-L-alanine; L-methionine-R-sulfoxide; L-Methionine Sulfoxide; magnesium; Misonidazole; Misonidazole Glucuronide; Mn2+; D-Mannitol; Menaquinone 7; Menaquinone 8; Morphine; Morphine 3-Glucuronide; Morphine 6-Glucuronide; Metronidazole; Metronidazole Beta-D-Glucuronide; Sodium; Nicotinate; Ammonium; Nisoldipine (M5); Nisoldipine (M5) Glucuronide; Norverapamil; Norverapamil Glucuronide; O2; O-Desmethylepigalantamine; O-Desmethylepigalantamine Glucuronide; O-Desmethylgalantamine; O-Desmethylgalantamine Glucuronide; Etravarine Monohydroxylated (M1, M2, M3); Etravarine Monohydroxylated Glucuronide (M7); P-Hydroxyphenobarbital; Phenobarbital O-Glucuronide; Ornithine; L-phenylalanine; Protoheme; p-hydroxyphenylpropionic acid; 3-(3-Hydroxyphenyl)Propionate Glucuronide; Phenacetin Glucuronide; hydrogenphosphate; (R)-Pantothenate; L-proline; Probenecid; Probenecid Acyl Beta-D-Glucuronide; Prontosil; Prontosil Glucuronide; Propranolol; Propranolol Glucuronide; Paroxetine Mi; Paroxetine Mii; Paroxetine Mii Glucuronide; Paroxetine Mi Glucuronide; Putrescine; pitavastatin; pitavastatin-glucuronide; pullulan (n=1200 repeat units, alpha-1,4 and alph-1,6 bounds); pravastatin; pravastatin glucuronide; Ubiquinone-8; R406; Lactam N-Glucuronide Of R406; R529; Glucuronide R529; Regorafenib; regorafenib-N-ß-glucuronide; Repaglinide; Repaglinide Acyl-Beta-D-Glucuronide; D-ribose; Riboflavin; SKF 104557 (N-Despropyl Ropinirole); SKF 104557 Carbamyl Glucuronide; SKF 96990; SKF 96990 Glucuronide; Hydroxy Ropinirole; SKF 89124 Glucuronide; rosuvastatin; rosuvastatin-glucuronide; Salicin; Sb-611855 (Intermediate Of M3); Sb_Y (Intermediate Of M4); D-glucitol; SCH 488128; SCH 57871; SCH 57871 Glucuronide; L-serine; Nw 1689 (N-Dealkylated Safinamide); Nw 1689 Acyl Glucuronide; Sulfathiazole; Sulfathiazole Glucuronide; simvastatin-acyl-glucuronide; 2-Sulfamoylacetylphenol; 2-Sulfamoylacetylphenol Glucuronide; simvastatin dihydroxy acid form; SN-38; SN38 glucuronide; sulfate; Spermidine; Sulfinpyrazone; Sulfinpyrazone Glucuronide; Sulfinpyrazone Sulfone; Sulfinpyrazone Sulfone Glucuronide; Sitagliptin; Sitagliptin M3 (Ether Glucuronide Conjugate Of A Hydroxylated Derivative); Sitagliptin M4 (N-Carbomyl Glucuronide Conjugate); Succinate; Sucrose; N-(2-Methyl-3-Chlorophenyl)-Anthranilic Acid; Taurine; taurocholate; taurochenodeoxycholate; Taurodeoxycholic acid; Troglitazone; Troglitazone Glucuronide; Thiamin; L-threonine; thiomethyl-sulphoxide-conjugate-acetaminophen; Tolfenamic Acid; Tolfenamic Acid 1A; Tolfenamic Acid 1B; Tolfenamic Acid 1X; Tolfenamic Acid 2; Tolfenamic Acid 2A; Tolfenamic Acid 3; Tolfenamic Acid 4; N-(2-Hydroxymethyl-3-Chlorophenyl)-Anthranilic Acid; N-(2-Hydroxymethyl-3-Chloro-4-Hydroxyphenyl)-Anthranilic Acid; N-(2-Formyl-3-Chlorophenyl) Anthranilic Acid; N-(2-Methyl-3- Chloro-4-Hydroxyphenyl)-Anthranilic Acid; Tolfenamic Acid M4A; N-(2-Methyl-3-Chloro-5-Hydroxyphenyl)-Anthranilic Acid; Tolfenamic Acid M5A; Tolfenamic Acid M5B; N-(2-Carboxy-3-Chlorophenyl)-Anthranilic Acid; N-(2-Methyl-3-Chloro-4-Metoxyphenyl)-Anthranilic Acid; Telmisartan; Telmisartan Glucuronide; thiomethyl-conjugate-acetaminophen; Tolcapone; Tolcapone N-Acetyl Amino Metabolite; Tolcapone N-Acetyl Amino Glucuronide; Tolcapone Amine Derivative; Tolcapone Amine Glucuronide; Tolcapone 3-Beta-D-Glucuronide; Tempol 1-O-Glucuronide And 4-O-Glucoside; Tempol 4-O-Glucoside; Tempol 4-O-Glucuronide; Tempol Hydroxylamine.
Boundary reactions, extracellular space, both ways: Trehalose; L-tryptophan; thiomethyl-sulphoxide-acetaminophen-glucuronide; L-tyrosine; uracil; Urea; L-valine; Xanthine; Zinc.